Peptidoglycan biosynthesis - Streptococcus pyogenes NZ131 (serotype M49)
KEGG pathway soz00550
Organism: Streptococcus pyogenes NZ131 (serotype M49) (Prokaryotes > Bacteria > Bacilli > Streptococcus)
Projected from a reference pathway through KEGG orthologs, so not all of it need apply to this organism.
Class: Metabolism > Glycan biosynthesis and metabolism

## Reactions
UDP-N-acetyl-alpha-D-glucosamine => UDP-N-acetyl-3-(1-carboxyvinyl)-D-glucosamine. Phosphoenolpyruvate + UDP-N-acetyl-alpha-D-glucosamine <=> UDP-N-acetyl-3-(1-carboxyvinyl)-D-glucosamine + Orthophosphate (R00660, EC 2.5.1.7). Catalysed by UDP-N-acetylglucosamine 1-carboxyvinyltransferase: murA (Spy49_0591), murZ (Spy49_1082c).
UDP-N-acetyl-3-(1-carboxyvinyl)-D-glucosamine => UDP-N-acetylmuramate. UDP-N-acetylmuramate + NAD+ <=> UDP-N-acetyl-3-(1-carboxyvinyl)-D-glucosamine + NADH + H+ (R03191, EC 1.3.1.98). Catalysed by UDP-N-acetylmuramate dehydrogenase: murB (Spy49_0856).
UDP-N-acetylmuramate => UDP-N-acetylmuramoyl-L-alanine. ATP + UDP-N-acetylmuramate + L-Alanine <=> ADP + Orthophosphate + UDP-N-acetylmuramoyl-L-alanine (R03193, EC 6.3.2.8). Catalysed by UDP-N-acetylmuramate--alanine ligase: murC1 (Spy49_0287).
UDP-N-acetylmuramoyl-L-alanine => UDP-N-acetylmuramoyl-L-alanyl-D-glutamate. ATP + UDP-N-acetylmuramoyl-L-alanine + D-Glutamate <=> ADP + Orthophosphate + UDP-N-acetylmuramoyl-L-alanyl-D-glutamate (R02783, EC 6.3.2.9). Catalysed by UDP-N-acetylmuramoylalanine--D-glutamate ligase: murD (Spy49_1177c).
UDP-N-acetylmuramoyl-L-alanyl-D-glutamate => UDP-N-acetylmuramoyl-L-alanyl-gamma-D-glutamyl-L-lysine. ATP + UDP-N-acetylmuramoyl-L-alanyl-D-glutamate + L-Lysine <=> ADP + Orthophosphate + UDP-N-acetylmuramoyl-L-alanyl-gamma-D-glutamyl-L-lysine (R02786, EC 6.3.2.7). Catalysed by UDP-N-acetylmuramoyl-L-alanyl-D-glutamate-L-lysine ligase: murE (Spy49_0319c).
UDP-N-acetylmuramoyl-L-alanyl-gamma-D-glutamyl-L-lysine + D-Alanyl-D-alanine => UDPMurNAc(oyl-L-Ala-D-gamma-Glu-L-Lys-D-Ala-D-Ala). ATP + UDP-N-acetylmuramoyl-L-alanyl-gamma-D-glutamyl-L-lysine + D-Alanyl-D-alanine <=> ADP + Orthophosphate + UDPMurNAc(oyl-L-Ala-D-gamma-Glu-L-Lys-D-Ala-D-Ala) (R04573, EC 6.3.2.10). Catalysed by UDP-N-acetylmuramoyl-tripeptide--D-alanyl-D-alanine ligase: murF (Spy49_1136c).
UDPMurNAc(oyl-L-Ala-D-gamma-Glu-L-Lys-D-Ala-D-Ala) + di-trans,poly-cis-Undecaprenyl phosphate => MurAc(oyl-L-Ala-D-gamma-Glu-L-Lys-D-Ala-D-Ala)-diphospho-undecaprenol. UDPMurNAc(oyl-L-Ala-D-gamma-Glu-L-Lys-D-Ala-D-Ala) + di-trans,poly-cis-Undecaprenyl phosphate <=> UMP + MurAc(oyl-L-Ala-D-gamma-Glu-L-Lys-D-Ala-D-Ala)-diphospho-undecaprenol (R05629, EC 2.7.8.13). Catalysed by phospho-N-acetylmuramoyl-pentapeptide-transferase: mraY (Spy49_1290c).
MurAc(oyl-L-Ala-D-gamma-Glu-L-Lys-D-Ala-D-Ala)-diphospho-undecaprenol => Undecaprenyl-diphospho-N-acetylmuramoyl-(N-acetylglucosamine)-L-alanyl-gamma-D-glutamyl-L-lysyl-D-alanyl-D-alanine. MurAc(oyl-L-Ala-D-gamma-Glu-L-Lys-D-Ala-D-Ala)-diphospho-undecaprenol + UDP-N-acetyl-alpha-D-glucosamine <=> Undecaprenyl-diphospho-N-acetylmuramoyl-(N-acetylglucosamine)-L-alanyl-gamma-D-glutamyl-L-lysyl-D-alanyl-D-alanine + UDP (R05662, EC 2.4.1.227). Catalysed by UDP-N-acetylglucosamine--N-acetylmuramyl-(pentapeptide) pyrophosphoryl-undecaprenol N-acetylglucosamine transferase: murG (Spy49_1176c).
Undecaprenyl-diphospho-N-acetylmuramoyl-(N-acetylglucosamine)-L-alanyl-gamma-D-glutamyl-L-lysyl-D-alanyl-D-alanine => Undecaprenyl-diphospho-N-acetylmuramoyl-(N-acetylglucosamine)-L-alanyl-D-isoglutaminyl-L-lysyl-D-alanyl-D-alanine. ATP + Undecaprenyl-diphospho-N-acetylmuramoyl-(N-acetylglucosamine)-L-alanyl-gamma-D-glutamyl-L-lysyl-D-alanyl-D-alanine + Ammonia <=> ADP + Orthophosphate + Undecaprenyl-diphospho-N-acetylmuramoyl-(N-acetylglucosamine)-L-alanyl-D-isoglutaminyl-L-lysyl-D-alanyl-D-alanine (R05030, EC 6.3.5.13). Catalysed by lipid II isoglutaminyl synthase (glutamine-hydrolysing): cobQ (Spy49_0813c); lipid II isoglutaminyl synthase (glutamine-hydrolysing): murC2 (Spy49_0814c).
Undecaprenyl-diphospho-N-acetylmuramoyl-(N-acetylglucosamine)-L-alanyl-gamma-D-glutamyl-L-lysyl-D-alanyl-D-alanine => Undecaprenyl-diphospho-N-acetylmuramoyl-(N-acetylglucosamine)-L-alanyl-gamma-D-glutamyl-L-lysyl-(L-alanyl)-D-alanyl-D-alanine. L-Alanyl-tRNA + Undecaprenyl-diphospho-N-acetylmuramoyl-(N-acetylglucosamine)-L-alanyl-gamma-D-glutamyl-L-lysyl-D-alanyl-D-alanine <=> tRNA(Ala) + Undecaprenyl-diphospho-N-acetylmuramoyl-(N-acetylglucosamine)-L-alanyl-gamma-D-glutamyl-L-lysyl-(L-alanyl)-D-alanyl-D-alanine (R08779, EC 2.3.2.10). Catalysed by serine/alanine adding enzyme: murM2 (Spy49_0951c), murM.1 (Spy49_0518c).
Undecaprenyl-diphospho-N-acetylmuramoyl-(N-acetylglucosamine)-L-alanyl-gamma-D-glutamyl-L-lysyl-(L-alanyl)-D-alanyl-D-alanine => Undecaprenyl-diphospho-N-acetylmuramoyl-(N-acetylglucosamine)-L-alanyl-gamma-D-glutamyl-L-lysyl-(L-alanyl-L-alanyl)-D-alanyl-D-alanine. L-Alanyl-tRNA + Undecaprenyl-diphospho-N-acetylmuramoyl-(N-acetylglucosamine)-L-alanyl-gamma-D-glutamyl-L-lysyl-(L-alanyl)-D-alanyl-D-alanine <=> tRNA(Ala) + Undecaprenyl-diphospho-N-acetylmuramoyl-(N-acetylglucosamine)-L-alanyl-gamma-D-glutamyl-L-lysyl-(L-alanyl-L-alanyl)-D-alanyl-D-alanine (R08780, EC 2.3.2.-). Catalysed by alanine adding enzyme: murN (Spy49_0517c).
UDP-N-acetylmuramoyl-L-alanyl-gamma-D-glutamyl-meso-2,6-diaminopimelate + D-Alanyl-D-alanine => UDP-N-acetylmuramoyl-L-alanyl-D-glutamyl-6-carboxy-L-lysyl-D-alanyl-D-alanine. ATP + UDP-N-acetylmuramoyl-L-alanyl-gamma-D-glutamyl-meso-2,6-diaminopimelate + D-Alanyl-D-alanine <=> ADP + Orthophosphate + UDP-N-acetylmuramoyl-L-alanyl-D-glutamyl-6-carboxy-L-lysyl-D-alanyl-D-alanine (R04617, EC 6.3.2.10). Catalysed by UDP-N-acetylmuramoyl-tripeptide--D-alanyl-D-alanine ligase: murF.
UDP-N-acetylmuramoyl-L-alanyl-D-glutamyl-6-carboxy-L-lysyl-D-alanyl-D-alanine + di-trans,poly-cis-Undecaprenyl phosphate => Undecaprenyl-diphospho-N-acetylmuramoyl-L-alanyl-D-glutamyl-meso-2,6-diaminopimeloyl-D-alanyl-D-alanine. UDP-N-acetylmuramoyl-L-alanyl-D-glutamyl-6-carboxy-L-lysyl-D-alanyl-D-alanine + di-trans,poly-cis-Undecaprenyl phosphate <=> UMP + Undecaprenyl-diphospho-N-acetylmuramoyl-L-alanyl-D-glutamyl-meso-2,6-diaminopimeloyl-D-alanyl-D-alanine (R05630, EC 2.7.8.13). Catalysed by phospho-N-acetylmuramoyl-pentapeptide-transferase: mraY.
Undecaprenyl-diphospho-N-acetylmuramoyl-L-alanyl-D-glutamyl-meso-2,6-diaminopimeloyl-D-alanyl-D-alanine => Undecaprenyl-diphospho-N-acetylmuramoyl-(N-acetylglucosamine)-L-alanyl-D-glutamyl-meso-2,6-diaminopimeloyl-D-alanyl-D-alanine. Undecaprenyl-diphospho-N-acetylmuramoyl-L-alanyl-D-glutamyl-meso-2,6-diaminopimeloyl-D-alanyl-D-alanine + UDP-N-acetyl-alpha-D-glucosamine <=> Undecaprenyl-diphospho-N-acetylmuramoyl-(N-acetylglucosamine)-L-alanyl-D-glutamyl-meso-2,6-diaminopimeloyl-D-alanyl-D-alanine + UDP (R05032, EC 2.4.1.227). Catalysed by UDP-N-acetylglucosamine--N-acetylmuramyl-(pentapeptide) pyrophosphoryl-undecaprenol N-acetylglucosamine transferase: murG.
UDP-N-acetyl-3-(1-carboxyvinyl)-D-glucosamine => UDP-N-acetylmuramate. UDP-N-acetylmuramate + NADP+ <=> UDP-N-acetyl-3-(1-carboxyvinyl)-D-glucosamine + NADPH + H+ (R03192, EC 1.3.1.98). Catalysed by UDP-N-acetylmuramate dehydrogenase: murB.
D-Alanine <=> D-Alanyl-D-alanine. ATP + 2 D-Alanine <=> ADP + Orthophosphate + D-Alanyl-D-alanine (R01150, EC 6.3.2.4). Catalysed by D-alanine-D-alanine ligase: ddlA (Spy49_1137c).
di-trans,poly-cis-Undecaprenol => di-trans,poly-cis-Undecaprenyl phosphate. ATP + di-trans,poly-cis-Undecaprenol <=> ADP + di-trans,poly-cis-Undecaprenyl phosphate (R05626, EC 2.7.1.66). Catalysed by undecaprenol kinase: dgk (Spy49_0402), Spy49_1658c.
trans,trans-Farnesyl diphosphate => di-trans,poly-cis-Undecaprenyl diphosphate. trans,trans-Farnesyl diphosphate + 8 Isopentenyl diphosphate <=> di-trans,poly-cis-Undecaprenyl diphosphate + 8 Diphosphate (R06447, EC 2.5.1.31). Catalysed by undecaprenyl diphosphate synthase: uppS (Spy49_1622c).
di-trans,poly-cis-Undecaprenyl diphosphate => di-trans,poly-cis-Undecaprenyl phosphate. di-trans,poly-cis-Undecaprenyl diphosphate + H2O <=> di-trans,poly-cis-Undecaprenyl phosphate + Orthophosphate (R05627, EC 3.6.1.27). Catalysed by undecaprenyl-diphosphatase: bacA (Spy49_0239); undecaprenyl-diphosphatase: Spy49_0308.

## Other genes on the map
pbp1A (Spy49_1279): Multimodular transpeptidase-transglycosylase [K05366; EC 2.4.99.28, 3.4.16.4]
pbp2A (Spy49_1706c): Multimodular transpeptidase-transglycosylase [K12555; EC 2.4.99.28, 3.4.16.4]
dacA (Spy49_0248c): Penicillin-binding protein 7 precursor (PBP-7) (D-alanyl-D-alanine-endopeptidase) [K07258; EC 3.4.16.4]
dacA1 (Spy49_0849): Penicillin-binding protein 7 precursor (PBP-7) (D-alanyl-D-alanine-endopeptidase) [K07258; EC 3.4.16.4]
Spy49_1378c: D-alanyl-D-alanine carboxypeptidase [K07260; EC 3.4.17.14]
pbp1b (Spy49_0086): Multimodular transpeptidase-transglycosylase [K03693]
ftsI (Spy49_1291c): Cell division protein ftsI / Peptidoglycan synthetase [K12556]
